One subsystem of Bradyrhizobium japonicum (jmcamza/biotech-strains-gems), a genome-scale metabolic model of Bradyrhizobium japonicum: 10 reactions and 15 genes.
The model file names no subsystems; reactions are grouped by the subsystem or pathway that their identifiers have in BiGG, VMH, KEGG or MetaCyc, so a group may be only a fragment of its pathway.

- L-Alanine + Glyoxylate <-> Glycine + Pyruvate in the cytosol. Alanine glyoxylate aminotransferase  irreversible (EC 2.6.1.44), encoded by WP_014494055.1.
- L-Serine + 5,6,7,8-Tetrahydrofolate <-> Glycine + H2O + 5,10-Methylenetetrahydrofolate in the cytosol. Glycine hydroxymethyltransferase, reversible (EC 2.1.2.1), encoded by glyA [WP_014494772_1].
- NADP+ + D-Serine <-> 2-Aminomalonate semialdehyde + H+ + NADPH in the cytosol. D-serine dehydrogenase, encoded by WP_014496469.1.
- NADP+ + L-Serine <-> 2-Aminomalonate semialdehyde + H+ + NADPH in the cytosol. L-serine dehydrogenase (EC 1.1.1.276), encoded by WP_014490720.1 or WP_014496469.1.
- ATP + (R)-Glycerate -> D-Glycerate 2-phosphate + ADP + H+ in the cytosol. Glycerate kinase (EC 2.7.1.31), encoded by WP_014498272.1.
- 3-Phospho-D-glycerate + NAD+ -> 3-Phosphohydroxypyruvate + H+ + NADH in the cytosol. Phosphoglycerate dehydrogenase (EC 1.1.1.95), encoded by WP_014491432.1 or WP_014492060.1 or QIH94_RS07635 [WP_014492489_1] or WP_014492867.1 or WP_014496643.1 or WP_039228107.1.
- 3-Phosphohydroxypyruvate + L-Glutamate -> 2-Oxoglutarate + O-Phospho-L-serine in the cytosol. Phosphoserine transaminase (EC 2.6.1.52), encoded by WP_014492059.1.
- H2O + O-Phospho-L-serine -> Phosphate + L-Serine in the cytosol. Phosphoserine phosphatase (L-serine) (EC 3.1.3.3), encoded by WP_014493060.1.
- L-Serine -> Ammonium + Pyruvate in the cytosol. L-serine deaminase (EC 4.3.1.19), encoded by WP_014495073.1.
- NAD+ + L-Threonine -> L-2-Amino-3-oxobutanoate + H+ + NADH in the cytosol. L-threonine dehydrogenase (EC 1.1.1.103), encoded by WP_014494308.1.

Subsystem: Glycine and Serine Metabolism